m9-EX_glc_e:7.44Context_Model (extrevaro/e-merlin): Cell Envelope Biosynthesis, Lipid A Biosynthesis
Organism: Pseudomonas putida KT2440
15 reactions and 14 genes.
The model file names no subsystems; reactions are grouped by the subsystem or pathway that their identifiers have in BiGG, VMH, KEGG or MetaCyc, so a group may be only a fragment of its pathway.

reaction | equation | compartment | EC | gene rule | PMID
UAGAAT2_1: UDP N acetylglucosamine acyltransferase  hydroxydecanoyl | (R)-3-Hydroxydecanoyl-[acyl-carrier protein] + UDP-N-acetyl-D-glucosamine <-> Acyl carrier protein + UDP 3 O 3 hydroxydecanoyl N acetylglucosamine | cytosol | - | PP_1603 and PP_1915 | -
UHGADA2_1: UDP 3 O acetylglucosamine deacetylase  hydroxydecanoil | H2O + UDP 3 O 3 hydroxydecanoyl N acetylglucosamine -> Acetate + UDP 3 O 3 hydroxydecanoyl D glucosamine | cytosol | - | PP_1343 | -
U23GAAT2_1: UDP 3 O  3 hydroxymyristoyl glucosamine acyltransferase | (R)-3-Hydroxydodecanoyl-[acyl-carrier protein] + UDP 3 O 3 hydroxydecanoyl D glucosamine -> Acyl carrier protein + H+ + UDP 2 3 3 hydroxydode decanoyl glucosamine | cytosol | - | PP_1601 | -
LPADSS2_1: Lipid A disaccaride synthase | 2 3 3 hydroxydode decanoyl beta D glucosaminyl 1 phosphate + UDP 2 3 3 hydroxydode decanoyl glucosamine -> H+ + Lipid A Disaccharide dode and decanoyl + UDP C9H11N2O12P2 | cytosol | - | PP_1604 | -
TDSK2: Tetraacyldisaccharide 4 kinase | ATP C10H12N5O13P3 + Lipid A Disaccharide dode and decanoyl -> ADP C10H12N5O10P2 + H+ + Lipid IV A pseudomonas 2 3 2 3 Bis beta hydroxydeca dodecayl D glucosaminyl 1 6 beta D glucosamine 1 4 bisphosphate | cytosol | - | PP_1900 | -
EDTXS5_kt: Endotoxin Synthesis  lauroyl transferase kdo independent | Dodecanoyl-ACP (n-C12:0ACP) + Lipid IV A pseudomonas 2 3 2 3 Bis beta hydroxydeca dodecayl D glucosaminyl 1 6 beta D glucosamine 1 4 bisphosphate -> Acyl carrier protein + Lipid IV A with laurate | cytosol | - | PP_0063 or PP_1735 | -
EDTXS6_kt: Endotoxin Synthesis  myristoyl transferase  2  kdo independent | Dodecanoyl-ACP (n-C12:0ACP) + Lipid IV A with laurate -> Acyl carrier protein + Lipid A without kdo | cytosol | - | PP_0063 or PP_1735 | -
MOAT_kt: 3 deoxy D manno octulosonic acid transferase | CMP-3-deoxy-D-manno-octulosonate + Lipid IV A pseudomonas 2 3 2 3 Bis beta hydroxydeca dodecayl D glucosaminyl 1 6 beta D glucosamine 1 4 bisphosphate -> CMP C9H12N3O8P + H+ + KDO lipid IV A pseudomonas | cytosol | - | PP_4928 | -
MOAT2_kt: 3 deoxy D manno octulosonic acid transferase | CMP-3-deoxy-D-manno-octulosonate + KDO lipid IV A pseudomonas -> CMP C9H12N3O8P + H+ + KDO 2 lipid IV A pseudomonas | cytosol | - | PP_4928 | -
EDTXS1_kt: Endotoxin Synthesis  lauroyl transferase | Dodecanoyl-ACP (n-C12:0ACP) + KDO 2 lipid IV A pseudomonas -> Acyl carrier protein + KDO 2 lipid IV A kt with laurate | cytosol | - | PP_0063 or PP_1735 | -
EDTXS2_kt: Endotoxin Synthesis  myristoyl transferase | Dodecanoyl-ACP (n-C12:0ACP) + KDO 2 lipid IV A kt with laurate -> Acyl carrier protein + KDO 2 lipid A | cytosol | - | PP_0063 or PP_1735 | -
LIPAH: Kdo 2  hexa acyl lipid A hydroxylase | 2 2-Oxoglutarate + KDO 2 lipid A + 2 O2 -> 2 CO2 + KDO 2 lipid A hydroxilated + 2 Succinate | cytosol | - | PP_2423 or PP_4570 | -
HEPT1_kt: Heptosyltransferase I  LPS core synthesis | ADP-L-glycero-D-manno-heptose + KDO 2 lipid A hydroxilated -> ADP C10H12N5O10P2 + H+ + Heptosyl kdo2 lipidA from pseudomonas | cytosol | - | PP_0342 | -
HEPT2_kt: Heptosyltransferase II  LPS core synthesis | ADP-L-glycero-D-manno-heptose + Heptosyl kdo2 lipidA from pseudomonas -> ADP C10H12N5O10P2 + H+ + Heptosyl heptosyl kdo2 lipidA from pseudomonas | cytosol | - | PP_0341 | -
USHD1: UDP sugar hydrolase pseudomonas specific | H2O + UDP 2 3 3 hydroxydode decanoyl glucosamine -> 2 H+ + 2 3 3 hydroxydode decanoyl beta D glucosaminyl 1 phosphate + UMP C9H11N2O9P | cytosol | - | PP_2902 | -